Benzoate degradation - Sphingopyxis sp. USTB-05
KEGG pathway spus00362
Organism: Sphingopyxis sp. USTB-05 (Prokaryotes > Bacteria > Alphaproteobacteria > Sphingopyxis)
Derived from the reference map by orthology, which does not show that the pathway is active here.
Only part of this genome's gene assignments is listed here.
Class: Metabolism > Xenobiotics biodegradation and metabolism

## Reactions
* Cyclohexane-1-carboxylate => trans-4-Hydroxycyclohexanecarboxylate. Cyclohexane-1-carboxylate + 2 Reduced ferredoxin + Oxygen + 2 H+ <=> trans-4-Hydroxycyclohexanecarboxylate + 2 Oxidized ferredoxin + H2O (R13327, EC 1.14.15.40). Catalysed by 3-phenylpropionate/trans-cinnamate dioxygenase ferredoxin reductase component: KEC45_13265.
* 2-Hydroxy-2,4-pentadienoate => 4-Hydroxy-2-oxopentanoate. 2-Hydroxy-2,4-pentadienoate + H2O <=> 4-Hydroxy-2-oxopentanoate (R02601, EC 4.2.1.80). Catalysed by 2-keto-4-pentenoate hydratase: KEC45_02450, KEC45_03710, KEC45_19880.
* 4-Hydroxy-2-oxopentanoate => Acetaldehyde + Pyruvate. Acetaldehyde + Pyruvate <=> 4-Hydroxy-2-oxopentanoate (R00750, EC 4.1.3.39). Catalysed by 4-hydroxy 2-oxovalerate aldolase: dmpG (KEC45_03720).
* Acetaldehyde <=> Acetyl-CoA. Acetaldehyde + CoA + NAD+ <=> Acetyl-CoA + NADH + H+ (R00228, EC 1.2.1.10). Catalysed by acetaldehyde dehydrogenase: KEC45_03715.
* 3-Oxoadipyl-CoA => Succinyl-CoA + Acetyl-CoA. Succinyl-CoA + Acetyl-CoA <=> CoA + 3-Oxoadipyl-CoA (R00829, EC 2.3.1.16). Catalysed by acetyl-CoA acyltransferase: KEC45_00845, KEC45_01940, KEC45_16860.
* 2-Carboxy-2,5-dihydro-5-oxofuran-2-acetate <=> 2-Oxo-2,3-dihydrofuran-5-acetate. 2-Carboxy-2,5-dihydro-5-oxofuran-2-acetate <=> 2-Oxo-2,3-dihydrofuran-5-acetate + CO2 (R03470, EC 4.1.1.44). Catalysed by 4-carboxymuconolactone decarboxylase: KEC45_00840.
* 3-Hydroxypimeloyl-CoA => 3-Oxopimeloyl-CoA. 3-Hydroxypimeloyl-CoA + NAD+ <=> 3-Oxopimeloyl-CoA + NADH + H+ (R05305, EC 1.1.1.35). Catalysed by 3-hydroxyacyl-CoA dehydrogenase: KEC45_19950.
* 3-Oxopimeloyl-CoA => Glutaryl-CoA. 3-Oxopimeloyl-CoA + CoA <=> Glutaryl-CoA + Acetyl-CoA (R05586, EC 2.3.1.16). Catalysed by acetyl-CoA acyltransferase: KEC45_00845, KEC45_01940, KEC45_16860.
* Glutaryl-CoA => Crotonoyl-CoA. Glutaryl-CoA + Electron-transferring flavoprotein <=> Crotonoyl-CoA + Reduced electron-transferring flavoprotein + CO2 (R02488, EC 1.3.8.6). Catalysed by glutaryl-CoA dehydrogenase: KEC45_19440.
* Crotonoyl-CoA => (S)-3-Hydroxybutanoyl-CoA. (S)-3-Hydroxybutanoyl-CoA <=> Crotonoyl-CoA + H2O (R03026, EC 4.2.1.17). Catalysed by enoyl-CoA hydratase: KEC45_19935.
* (S)-3-Hydroxybutanoyl-CoA => Acetoacetyl-CoA. (S)-3-Hydroxybutanoyl-CoA + NADP+ <=> Acetoacetyl-CoA + NADPH + H+ (R01976, EC 1.1.1.157). Catalysed by 3-hydroxybutyryl-CoA dehydrogenase: KEC45_20060.
* Acetoacetyl-CoA => Acetyl-CoA. 2 Acetyl-CoA <=> CoA + Acetoacetyl-CoA (R00238, EC 2.3.1.16, 2.3.1.9). Catalysed by acetyl-CoA C-acetyltransferase: KEC45_00845, KEC45_01940, KEC45_06335, KEC45_08575, KEC45_10510, KEC45_12595, KEC45_12600, KEC45_14285, KEC45_16860.
